UTP and CTP dephosphorylation I in an organism or community that the file does not name
Subsystem of LF82 (PaulineGHG/aucomana), a genome-scale metabolic model of an organism or community that the file does not name. It holds 5 reactions and 10 genes.

reaction | equation | compartment | EC | gene rule | PMID
CTPSYN-RXN: CTP synthase | ATP + L-glutamine + UTP + H2O => 2 H+ + ADP + phosphate + CTP + L-glutamate | cytosol | - | LF82_1796 | -
RXN-12195: CTP diphosphohydrolase | H2O + CTP => H+ + phosphate + CDP | cytosol | - | LF82_1828 | -
RXN-12196: UTP diphosphohydrolase | H2O + UTP => H+ + phosphate + UDP | cytosol | - | LF82_1828 | -
RXN-14025: 5'-nucleotidase yfbR | UMP + H2O => uridine + phosphate | cytosol | - | (LF82_626) or (LF82_623) or (LF82_2386) or (LF82_1442) or (LF82_3495) or (LF82_624 and LF82_623 and LF82_626) or (LF82_3053) or (LF82_2210) | -
RXN-14026: 5'-nucleotidase yfbR | CMP + H2O => cytidine + phosphate | cytosol | - | (LF82_1442) or (LF82_2386) or (LF82_626) or (LF82_623) or (LF82_3495) or (LF82_624 and LF82_623 and LF82_626) or (LF82_3053) or (LF82_2210) | -

Genes: LF82_1796, LF82_1828, LF82_626, LF82_623, LF82_2386, LF82_1442, LF82_3495, LF82_624, LF82_3053, LF82_2210